Biosynthesis of vancomycin group antibiotics in Bacillus subtilis QB928
Subsystem of Path2Models BMID000000142094, a genome-scale metabolic model of Bacillus subtilis QB928. It holds 1 reaction and 1 gene.
The model assigns no subsystems; reactions are grouped by the KEGG pathway of their KEGG reaction, so a group may be only a fragment of its pathway. Arrows are two-way because the pipeline did not curate directions.

reaction | equation | compartment | EC | gene rule | PMID
MNXR5009_i: dTDPglucose 4,6-hydro-lyase | H2O + dTDP-4-dehydro-6-deoxy-alpha-D-glucose <-> dTDP-alpha-D-glucose | intracellular | 4.2.1.46 | B657_37830 | -